Lysine metabolism in Saccharomyces cerevisiae S288C
Subsystem of The Consensus Genome-Scale Metabolic Model of Yeast (hongzhonglu/digital_cell_course), a genome-scale metabolic model of Saccharomyces cerevisiae S288C. It holds 9 reactions and 13 genes.

reaction | equation | compartment | EC | gene rule | PMID
2-aminoadipate transaminase | 2-oxoadipic acid + L-glutamate ⇌ 2-oxoglutarate + L-2-aminoadipate | cytoplasm | 2.6.1.39, 2.6.1.57, 2.6.1.7 | YER152C or ARO8 [YGL202W] or BNA3 [YJL060W] | 10714900, 19342587
L-aminoadipate-semialdehyde dehydrogenase (NADPH) | ATP + H+ + L-2-aminoadipate + NADPH → AMP + diphosphate + L-allysine + NADP(+) | cytoplasm | 1.2.1.31, 1.2.1.95, 2.7.8.7 | LYS2 [YBR115C] and LYS5 [YGL154C] | 3928261
saccharopine dehydrogenase (NADP, L-glutamate forming) | H+ + L-allysine + L-glutamate + NADPH → H2O + L-saccharopine + NADP(+) | cytoplasm | 1.5.1.10 | LYS9 [YNR050C] | 3123231
saccharopine dehydrogenase (NAD, L-lysine forming) | H2O + L-saccharopine + NAD → 2-oxoglutarate + H+ + L-lysine + NADH | cytoplasm | 1.5.1.7 | LYS1 [YIR034C] | 3928261
2-methylcitrate dehydratase | homocitrate ⇌ but-1-ene-1,2,4-tricarboxylic acid + H2O | mitochondrion | 4.2.1.36 | LYS4 [YDR234W] | 5908136
homoacontinate hydratase | but-1-ene-1,2,4-tricarboxylic acid + H2O ⇌ homoisocitrate | mitochondrion | 4.2.1.36 | ACO2 [YJL200C] or LYS4 [YDR234W] | 2507177
homoisocitrate dehydrogenase | homoisocitrate + NAD → 2-oxoadipic acid + CO2 + NADH | mitochondrion | 1.1.1.87 | LYS12 [YIL094C] | 10714900
S-Adenosyl-L-methionine:histone-L-lysine N6-methyltransferase | S-adenosyl-L-methionine + L-lysine-[histone] ⇌ H+ + S-adenosyl-L-homocysteine + N6-methyl-L-lysine-[histone] | nucleus | 2.1.1.43 | SET1 [YHR119W] or DOT1 [YDR440W] or SET2 [YJL168C] | -
citrate hydroxymutase | citrate ⇌ isocitrate | mitochondrion | 4.2.1.- | ACO2 [YJL200C] | -

Genes: YER152C, ARO8, BNA3, LYS4, ACO2, LYS12, LYS2, LYS5, LYS1, LYS9, SET1, DOT1, SET2